GCF_001422865 (apachecolab/GEM-Generation-Pipeline): Transport
Organism: an organism or community that the file does not name
133 reactions and 121 genes.
The model file names no subsystems; reactions are grouped by the subsystem or pathway that their identifiers have in BiGG, VMH, KEGG or MetaCyc, so a group may be only a fragment of its pathway.

1. 2 Phosphoglycolate transport inout via proton symport (2PGLYCt6)
   2-Phosphoglycolate [extracellular space] + H+ [extracellular space] <=> 2-Phosphoglycolate [cytosol] + H+ [cytosol]
   MetaNetX MNXR94822

2. L arabinitol transport via passive diffusion (ABTt_1)
   L Arabinitol [extracellular space] <=> L Arabinitol [cytosol]
   MetaNetX MNXR95190

3. Acetoacetate transport (transport mechanism unknown - evidence from biolog data) (ACAC_Et)
   Acetoacetate [extracellular space] <=> Acetoacetate [cytosol]

4. Acetoin transport via ABC system (ACTNabc)
   R Acetoin [extracellular space] + ATP [cytosol] + H2O [cytosol] => R Acetoin [cytosol] + ADP [cytosol] + H+ [cytosol] + Phosphate [cytosol]
   Genes: WP_056573869.1
   MetaNetX MNXR95424

5. ACYSBMNt
   Acetyl-cystine-bimane [cytosol] <=> Acetyl-cystine-bimane [extracellular space]
   MetaNetX MNXR95428

6. Acetate reversible transport via proton symport (ACt2r_1)
   Acetate [cytosol] + H+ [extracellular space] => Acetate [extracellular space] + H+ [cytosol]

7. L-alanine transport via ABC system (ALAabc)
   L-Alanine [extracellular space] + ATP [cytosol] + H2O [cytosol] => ADP [cytosol] + L-Alanine [cytosol] + H+ [cytosol] + Phosphate [cytosol]
   Genes: WP_156366949.1 or (WP_055961381.1 and WP_056553613.1 and WP_056574969.1 and WP_056574971.1)
   MetaNetX MNXR95703

8. AMP transport inout via proton symport (AMPt6)
   AMP [extracellular space] + H+ [extracellular space] => AMP [cytosol] + H+ [cytosol]
   MetaNetX MNXR95831

9. Arsenite transport via diffusion (extracellular to cytoplasm) (ASO3tex_1)
   Arsenite [cytosol] <=> Arsenite [extracellular space]

10. L-aspartate transport via ABC system (ASPabc), EC 3.6.3.21
   L-Aspartate [extracellular space] + ATP [cytosol] + H2O [cytosol] => ADP [cytosol] + L-Aspartate [cytosol] + H+ [cytosol] + Phosphate [cytosol]
   Genes: WP_056575286.1 or WP_056576978.1 or WP_156366949.1
   Rhea 29039, 29040; MetaNetX MNXR96103

11. BMNt
   Bimane [cytosol] <=> Bimane [extracellular space]
   MetaNetX MNXR96313

12. Biotin ABC transporter (BTNt)
   ATP [cytosol] + Biotin [extracellular space] + H2O [cytosol] => ADP [cytosol] + Biotin [cytosol] + H+ [cytosol] + Phosphate [cytosol]
   Genes: WP_055969713.1 and WP_056572908.1

13. Butanesulfonate transport via ABC system (BUTSabc)
   ATP [cytosol] + Butanesulfonate [extracellular space] + H2O [cytosol] => ADP [cytosol] + Butanesulfonate [cytosol] + H+ [cytosol] + Phosphate [cytosol]
   MetaNetX MNXR96350

14. Benzaldehyde transport (BZALt)
   Benzaldehyde [cytosol] <=> Benzaldehyde [extracellular space]

15. Choline sulfate transport in via ABC system (CHOLSabc_1)
   ATP [cytosol] + Choline sulfate [extracellular space] + H2O [cytosol] => ADP [cytosol] + Choline sulfate [cytosol] + H+ [cytosol] + Phosphate [cytosol]
   Genes: WP_056555014.1 or (WP_055965646.1 and WP_056555014.1)
   MetaNetX MNXR96706

16. MNXR1163 (CHSTEROLt_1)
   ATP [cytosol] + Chsterol c [extracellular space] + H2O [cytosol] => ADP [cytosol] + Chsterol c [cytosol] + H+ [cytosol] + Phosphate [cytosol]
   Genes: WP_055962914.1 and WP_055962918.1 and WP_055964208.1 and WP_055964211.1 and WP_055964224.1 and WP_056555865.1 and WP_082480230.1 and WP_082480430.1

17. Citrate transport in via Ca complex (CITt14)
   Calcium [extracellular space] + Citrate [extracellular space] + H+ [extracellular space] => Calcium [cytosol] + Citrate [cytosol] + H+ [cytosol]
   MetaNetX MNXR96744

18. CMP transport inout via proton symport (CMPt6)
   CMP [extracellular space] + H+ [extracellular space] => CMP [cytosol] + H+ [cytosol]
   MetaNetX MNXR96805

19. COAt
   CoA [extracellular space] <=> CoA [cytosol]
   MetaNetX MNXR96815

20. L-carnitine transport via ABC system (CRNabc)
   ATP [cytosol] + L-Carnitine [extracellular space] + H2O [cytosol] => ADP [cytosol] + L-Carnitine [cytosol] + H+ [cytosol] + Phosphate [cytosol]
   Genes: WP_056555014.1 or (WP_055965646.1 and WP_056555014.1) or (WP_055963798.1 and WP_055963801.1 and WP_082480269.1 and WP_235493048.1)
   Rhea 38719, 38720; MetaNetX MNXR96905

21. L-cysteine transport via ABC system (CYSabc), EC 3.6.3.21
   ATP [cytosol] + L-Cysteine [extracellular space] + H2O [cytosol] => ADP [cytosol] + L-Cysteine [cytosol] + H+ [cytosol] + Phosphate [cytosol]
   Genes: WP_156366949.1
   Rhea 29783, 29784; MetaNetX MNXR97025

22. Major Facilitator(MFS) TCDB:2.A.1.14.6 (Clt)
   Chloride [extracellular space] <=> Chloride [cytosol]
   Rhea 29823, 29824; MetaNetX MNXR96797

23. Dodecanoate transport via proton symport (DDCAt2pp)
   Dodecanoate (n-C12:0) [periplasm] + H+ [periplasm] => Dodecanoate (n-C12:0) [cytosol] + H+ [cytosol]
   MetaNetX MNXR97210

24. Dipeptide transport via ABC system  ala asp (DIPEPabc1)
   Ala L asp L [extracellular space] + ATP [cytosol] + H2O [cytosol] => ADP [cytosol] + Ala L asp L [cytosol] + H+ [cytosol] + Phosphate [cytosol]
   Genes: WP_055967095.1 and WP_056576748.1 and WP_235497436.1
   Rhea 37263, 37264; MetaNetX MNXR97467

25. Dipeptide transport via ABC system  gly glu (DIPEPabc10)
   ATP [cytosol] + Gly glu L [extracellular space] + H2O [cytosol] => ADP [cytosol] + Gly glu L [cytosol] + H+ [cytosol] + Phosphate [cytosol]
   Genes: WP_055967095.1 and WP_056576748.1 and WP_235497436.1
   MetaNetX MNXR97468

26. Dipeptide transport via ABC system  met ala (DIPEPabc12)
   ATP [cytosol] + H2O [cytosol] + Met L ala L C8H16N2O3S [extracellular space] => ADP [cytosol] + H+ [cytosol] + Met L ala L C8H16N2O3S [cytosol] + Phosphate [cytosol]
   Genes: WP_055967095.1 and WP_056576748.1 and WP_235497436.1
   MetaNetX MNXR97470

27. Dipeptide transport via ABC system  gly asp (DIPEPabc13)
   ATP [cytosol] + Gly asp L [extracellular space] + H2O [cytosol] => ADP [cytosol] + Gly asp L [cytosol] + H+ [cytosol] + Phosphate [cytosol]
   Genes: WP_055967095.1 and WP_056576748.1 and WP_235497436.1
   MetaNetX MNXR142734

28. Dipeptide transport via ABC system  gly pro L (DIPEPabc14)
   ATP [cytosol] + Gly pro L C7H12N2O3 [extracellular space] + H2O [cytosol] => ADP [cytosol] + Gly pro L C7H12N2O3 [cytosol] + H+ [cytosol] + Phosphate [cytosol]
   Genes: WP_055967095.1 and WP_056576748.1 and WP_235497436.1
   MetaNetX MNXR97472

29. Dipeptide transport via ABC system  cgly (DIPEPabc15)
   ATP [cytosol] + Cys Gly [extracellular space] + H2O [cytosol] => ADP [cytosol] + Cys Gly [cytosol] + H+ [cytosol] + Phosphate [cytosol]
   Genes: WP_055967095.1 and WP_056576748.1 and WP_235497436.1
   MetaNetX MNXR96656

30. Dipeptide transport via ABC system  ala glu (DIPEPabc3)
   Ala L glu L [extracellular space] + ATP [cytosol] + H2O [cytosol] => ADP [cytosol] + Ala L glu L [cytosol] + H+ [cytosol] + Phosphate [cytosol]
   Genes: WP_055967095.1 and WP_056576748.1 and WP_235497436.1
   MetaNetX MNXR97474

31. Dipeptide transport via ABC system  gly asn (DIPEPabc8)
   ATP [cytosol] + Gly asn L [extracellular space] + H2O [cytosol] => ADP [cytosol] + Gly asn L [cytosol] + H+ [cytosol] + Phosphate [cytosol]
   Genes: WP_055967095.1 and WP_056576748.1 and WP_235497436.1
   MetaNetX MNXR97479

32. S-methyl-5-thio-D-ribose 1-phosphate transport via diffusion (DRU1Ptex)
   5-Methylthio-5-deoxy-D-ribulose 1-phosphate [cytosol] => 5-Methylthio-5-deoxy-D-ribulose 1-phosphate [extracellular space]

33. DTMP transport inout via proton symport (DTMPt6)
   DTMP [extracellular space] + H+ [extracellular space] => DTMP [cytosol] + H+ [cytosol]
   MetaNetX MNXR97805

34. 1-deoxy-d-xyluose transport (DXYLUDtex)
   1-deoxy-D-xylulose [extracellular space] <=> 1-deoxy-D-xylulose [periplasm]
   Rhea 28446, 28447; MetaNetX MNXR97833

35. Ethanesulfonate transport via ABC system (ETHSabc)
   ATP [cytosol] + Ethanesulfonate [extracellular space] + H2O [cytosol] => ADP [cytosol] + Ethanesulfonate [cytosol] + H+ [cytosol] + Phosphate [cytosol]
   MetaNetX MNXR97977

36. Iron (II) transport via ABC system (FE2abc)
   ATP [cytosol] + Fe2+ [extracellular space] + H2O [cytosol] => ADP [cytosol] + Fe2+ [cytosol] + H+ [cytosol] + Phosphate [cytosol]
   Genes: WP_056574725.1
   MetaNetX MNXR99504

37. Iron (III) transport via ABC system (FE3abc), EC 3.6.3.30
   ATP [cytosol] + Iron (Fe3+) [extracellular space] + H2O [cytosol] => ADP [cytosol] + Iron (Fe3+) [cytosol] + H+ [cytosol] + Phosphate [cytosol]
   Genes: WP_056575510.1
   Rhea 12332, 12333; MetaNetX MNXR99525

38. Ferric iron uptake, plasma membrane (FE3t)
   Iron (Fe3+) [extracellular space] <=> Iron (Fe3+) [cytosol]
   Genes: (WP_055965932.1 and WP_235497357.1) or (WP_056573499.1 and WP_235497357.1)
   Rhea 34971, 34972; MetaNetX MNXR99522

39. Iron  III  dicitrate transport via ABC system (FEDCabc)
   ATP [cytosol] + 2 Citrate [extracellular space] + Iron (Fe3+) [extracellular space] + H2O [cytosol] => ADP [cytosol] + 2 Citrate [cytosol] + Iron (Fe3+) [cytosol] + H+ [cytosol] + Phosphate [cytosol]
   Genes: WP_235497575.1
   MetaNetX MNXR99538

40. Fumarate reversible transport via symport (FUMt2r)
   Fumarate [extracellular space] + H+ [extracellular space] => Fumarate [cytosol] + H+ [cytosol]
   Genes: WP_055964555.1
   MetaNetX MNXR99713

41. Glucose-6-phosphate transport via phosphate antiport (G6Pt6_2)
   D-Glucose 6-phosphate [extracellular space] + 2 Phosphate [cytosol] => D-Glucose 6-phosphate [cytosol] + 2 Phosphate [extracellular space]
   MetaNetX MNXR99913

42. D-galactonate transport via proton symport, reversible (GALCTNt2r)
   D-Galactonate [extracellular space] + H+ [extracellular space] => D-Galactonate [cytosol] + H+ [cytosol]
   Genes: WP_055962664.1
   Rhea 29835, 29836; MetaNetX MNXR99960

43. Galactomannan transport via ABC system (GALMAN4abc)
   ATP [cytosol] + Galactomannan(n=4 repeat units mannose, alpha-1,4 man) [extracellular space] + H2O [cytosol] => ADP [cytosol] + Galactomannan(n=4 repeat units mannose, alpha-1,4 man) [cytosol] + H+ [cytosol] + Phosphate [cytosol]
   Genes: WP_055967092.1
   MetaNetX MNXR99989

44. Galactomannan transport via ABC system (GALMAN6abc)
   ATP [cytosol] + Galactomannan(n=6 repeat units mannose, alpha-1,4 man) [extracellular space] + H2O [cytosol] => ADP [cytosol] + Galactomannan(n=6 repeat units mannose, alpha-1,4 man) [cytosol] + H+ [cytosol] + Phosphate [cytosol]
   Genes: WP_055967092.1
   MetaNetX MNXR99994

45. D-Galacturonate transport (transport mechanism unknown - evidence from biolog data) (GALUR_Et)
   D-Galacturonate [extracellular space] <=> D-Galacturonate [cytosol]

46. D-galacturonate transport via proton symport, reversible (GALURt2r)
   D-Galacturonate [extracellular space] + H+ [extracellular space] => D-Galacturonate [cytosol] + H+ [cytosol]
   Genes: WP_235497389.1
   MetaNetX MNXR100020

47. Glucomannan transport via ABC system (GLCMAN4abc)
   ATP [cytosol] + Glucomannan (n=4 repeat units, glc beta-1,4 man) [extracellular space] + H2O [cytosol] => ADP [cytosol] + Glucomannan (n=4 repeat units, glc beta-1,4 man) [cytosol] + H+ [cytosol] + Phosphate [cytosol]
   Genes: WP_055967092.1
   MetaNetX MNXR100182

48. Glucomannan transport via ABC system (GLCMAN6abc)
   ATP [cytosol] + Glucomannan (n=6 repeat units, glc beta-1,4 man) [extracellular space] + H2O [cytosol] => ADP [cytosol] + Glucomannan (n=6 repeat units, glc beta-1,4 man) [cytosol] + H+ [cytosol] + Phosphate [cytosol]
   Genes: WP_055967092.1
   MetaNetX MNXR100187

49. D-gluconate transport via proton symport, reversible (GLCNt2r)
   D-Gluconate [extracellular space] + H+ [extracellular space] => D-Gluconate [cytosol] + H+ [cytosol]
   Genes: WP_055968568.1
   Rhea 28831, 28832; MetaNetX MNXR100209

50. D-glucuronate transport via proton symport, reversible (GLCURt2r)
   D-Glucuronate [extracellular space] + H+ [extracellular space] => D-Glucuronate [cytosol] + H+ [cytosol]
   Genes: WP_235497389.1
   Rhea 28955, 28956; MetaNetX MNXR100234

51. D-glucose transport via ABC system (GLCabc), EC 3.6.3.17
   ATP [cytosol] + D-Glucose [extracellular space] + H2O [cytosol] => ADP [cytosol] + D-Glucose [cytosol] + H+ [cytosol] + Phosphate [cytosol]
   Genes: (WP_082480638.1 and WP_200914473.1 and WP_235497582.1) or (WP_055965104.1 and WP_056575844.1 and WP_082481966.1 and WP_162237347.1)
   MetaNetX MNXR100236

52. L-glutamine transport via ABC system (GLNabc), EC 3.6.3.21
   ATP [cytosol] + L-Glutamine [extracellular space] + H2O [cytosol] => ADP [cytosol] + L-Glutamine [cytosol] + H+ [cytosol] + Phosphate [cytosol]
   Genes: WP_156366949.1 or WP_200914344.1 or (WP_055968732.1 and WP_235497446.1) or (WP_056575286.1 and WP_056576978.1) or (WP_055967528.1 and WP_156366949.1 and WP_235497756.1)
   Rhea 29895, 29896; MetaNetX MNXR100258

53. L-glutamate transport via ABC system (GLUabc), EC 3.6.3.21
   ATP [cytosol] + L-Glutamate [extracellular space] + H2O [cytosol] => ADP [cytosol] + L-Glutamate [cytosol] + H+ [cytosol] + Phosphate [cytosol]
   Genes: WP_056575286.1 or WP_056576978.1 or WP_156366949.1 or (WP_056575286.1 and WP_056576978.1)
   Rhea 29035, 29036; MetaNetX MNXR100299

54. Glycerol 3 phosphate transport in via proton symport (GLY3Pt2)
   Glycerol 3-phosphate [extracellular space] + H+ [extracellular space] => Glycerol 3-phosphate [cytosol] + H+ [cytosol]
   MetaNetX MNXR100309

55. Glycine betaine transport via ABC system (GLYBabc)
   ATP [cytosol] + Glycine betaine [extracellular space] + H2O [cytosol] => ADP [cytosol] + Glycine betaine [cytosol] + H+ [cytosol] + Phosphate [cytosol]
   Genes: WP_056555014.1 or (WP_055965646.1 and WP_055970425.1) or (WP_055963798.1 and WP_055963801.1 and WP_082480269.1 and WP_235493048.1)
   Rhea 32783, 32784; MetaNetX MNXR100314

56. Glycine betaine transport via proton symport, reversible (GLYBt2r)
   Glycine betaine [extracellular space] + H+ [extracellular space] => Glycine betaine [cytosol] + H+ [cytosol]
   Genes: WP_082480121.1
   MetaNetX MNXR100315

57. Glycine transport via ABC system (GLYabcpp)
   ATP [cytosol] + Glycine [periplasm] + H2O [cytosol] => ADP [cytosol] + Glycine [cytosol] + H+ [cytosol] + Phosphate [cytosol]
   Genes: (WP_056576978.1 and WP_156366949.1) or (WP_055965865.1 and WP_055965867.1 and WP_055965869.1 and WP_055965870.1 and WP_055965872.1)
   MetaNetX MNXR100367

58. GMP transport inout via proton symport (GMPt6)
   GMP [extracellular space] + H+ [extracellular space] => GMP [cytosol] + H+ [cytosol]
   MetaNetX MNXR100385

59. Glutathione transport (GTHRDt2_1)
   ATP [cytosol] + Reduced glutathione [extracellular space] + H2O [cytosol] => ADP [cytosol] + Reduced glutathione [cytosol] + H+ [cytosol] + Phosphate [cytosol]
   Genes: WP_056575286.1 or WP_056576751.1

60. H2s transport (diffusion) (H2St1)
   Hydrogen sulfide [cytosol] <=> Hydrogen sulfide [extracellular space]
   Genes: none (spontaneous)
   MetaNetX MNXR100494

61. Hexanesulfonate transport via ABC system (HEXSabc)
   ATP [cytosol] + H2O [cytosol] + Hexanesulfonate [extracellular space] => ADP [cytosol] + H+ [cytosol] + Hexanesulfonate [cytosol] + Phosphate [cytosol]
   MetaNetX MNXR100620

62. THIA Transport (HIAt)
   3-[(3aS,4S,5R,7aS)-5-hydroxy-7a-methyl-1-oxo-octahydro-1H-indene-4-carboxylate [extracellular space] <=> 3-[(3aS,4S,5R,7aS)-5-hydroxy-7a-methyl-1-oxo-octahydro-1H-indene-4-carboxylate [cytosol]

63. L-histidine transport via ABC system (HISabc), EC 3.6.3.21
   ATP [cytosol] + H2O [cytosol] + L-Histidine [extracellular space] => ADP [cytosol] + H+ [cytosol] + L-Histidine [cytosol] + Phosphate [cytosol]
   Genes: WP_156366949.1
   Rhea 29891, 29892; MetaNetX MNXR100644

64. Hydroxymethl pyrimidine phosphate ABC transport (HMPPtr)
   4-Amino-5-hydroxymethyl-2-methylpyrimidine [extracellular space] + ATP [cytosol] + H2O [cytosol] => 4-Amino-5-hydroxymethyl-2-methylpyrimidine [cytosol] + ADP [cytosol] + H+ [cytosol] + Phosphate [cytosol]
   Genes: WP_055962763.1 or (WP_055962763.1 and WP_235497388.1)

65. Ydroxyphenylacetate transport in via proton symporter (HPACt2r)
   4-Hydroxyphenylacetate [extracellular space] + H+ [extracellular space] => 4-Hydroxyphenylacetate [cytosol] + H+ [cytosol]
   MetaNetX MNXR95020

66. Indoleacetaldehyde transport  extracellular (ID3ACALDt)
   Indole 3 acetaldehyde [cytosol] <=> Indole 3 acetaldehyde [extracellular space]
   MetaNetX MNXR100791

67. L-isoleucine transport via ABC system (ILEabc)
   ATP [cytosol] + H2O [cytosol] + L-Isoleucine [extracellular space] => ADP [cytosol] + H+ [cytosol] + L-Isoleucine [cytosol] + Phosphate [cytosol]
   Genes: WP_156366949.1 or (WP_055961381.1 and WP_056553613.1 and WP_056574969.1 and WP_056574971.1)
   Rhea 29819, 29820; MetaNetX MNXR100821

68. Inositol transport in via ABC transport (INSTabc)
   ATP [cytosol] + H2O [cytosol] + Myo-Inositol [extracellular space] => ADP [cytosol] + H+ [cytosol] + Myo-Inositol [cytosol] + Phosphate [cytosol]
   Genes: WP_056575052.1
   MetaNetX MNXR100846

69. Isethionate transport via ABC system (ISTNTabc)
   ATP [cytosol] + H2O [cytosol] + Isethionate [extracellular space] => ADP [cytosol] + H+ [cytosol] + Isethionate [cytosol] + Phosphate [cytosol]
   MetaNetX MNXR100880

70. Potassium ABC transporter (Kabc), EC 3.6.3.10, 3.6.3.12
   ATP [cytosol] + H2O [cytosol] + Potassium [extracellular space] => ADP [cytosol] + H+ [cytosol] + Potassium [cytosol] + Phosphate [cytosol]
   Genes: WP_235497692.1 or (WP_056575701.1 and WP_235497692.1 and WP_235497694.1)
   Rhea 16777, 16778; MetaNetX MNXR100657

71. Potassium transport via uniport (facilitated diffusion) (Kt1)
   Potassium [extracellular space] <=> Potassium [cytosol]
   Genes: WP_055965227.1 or (WP_055967886.1 and WP_055967888.1)
   Rhea 29463, 29464; MetaNetX MNXR100950

72. Lactose transport via PEP:Pyr PTS (LACpts)
   Lactose [extracellular space] + Phosphoenolpyruvate [cytosol] <=> Lactose-6-phosphate [cytosol] + Pyruvate [cytosol]
   MetaNetX MNXR101001

73. L-leucine transport via ABC system (LEUabc)
   ATP [cytosol] + H2O [cytosol] + L-Leucine [extracellular space] => ADP [cytosol] + H+ [cytosol] + L-Leucine [cytosol] + Phosphate [cytosol]
   Genes: WP_156366949.1 or (WP_055961381.1 and WP_056553613.1 and WP_056574969.1 and WP_056574971.1)
   Rhea 29807, 29808; MetaNetX MNXR101054

74. L-leucine transport in via sodium symport (LEUt4rpp)
   L-Leucine [periplasm] + Sodium [periplasm] <=> L-Leucine [cytosol] + Sodium [cytosol]
   Rhea 29263, 29264; MetaNetX MNXR101056

75. L leucine reversible transport via proton symport (LEUt2r)
   H+ [extracellular space] + L-Leucine [extracellular space] => H+ [cytosol] + L-Leucine [cytosol]
   Genes: WP_235497604.1
   MetaNetX MNXR101055

76. L lysine transport out via proton antiport reversible (LYSt3r)
   H+ [extracellular space] + L-Lysine [cytosol] => H+ [cytosol] + L-Lysine [extracellular space]
   Genes: WP_056573355.1 or WP_056577134.1
   MetaNetX MNXR101267

77. MALTHPabc
   ATP [cytosol] + H2O [cytosol] + Maltoheptaose [extracellular space] => ADP [cytosol] + H+ [cytosol] + Maltoheptaose [cytosol] + Phosphate [cytosol]
   Genes: WP_055965104.1 and WP_082481966.1 and WP_162237347.1
   MetaNetX MNXR101352

78. Maltose transport via ABC system (MALTabc), EC 3.6.3.19
   ATP [cytosol] + H2O [cytosol] + Maltose [extracellular space] => ADP [cytosol] + H+ [cytosol] + Maltose [cytosol] + Phosphate [cytosol]
   Genes: (WP_082480638.1 and WP_200914473.1 and WP_235497582.1) or (WP_055965104.1 and WP_056575844.1 and WP_082481966.1 and WP_162237347.1)
   Rhea 22132, 22133; MetaNetX MNXR101362

79. L malate reversible transport via proton symport (MALt2r)
   H+ [extracellular space] + L-Malate [extracellular space] => H+ [cytosol] + L-Malate [cytosol]
   Genes: WP_055964555.1
   MetaNetX MNXR101372

80. D-methionine transport via ABC system (METDabc)
   ATP [cytosol] + H2O [cytosol] + D-Methionine [extracellular space] => ADP [cytosol] + H+ [cytosol] + D-Methionine [cytosol] + Phosphate [cytosol]
   Genes: WP_056556215.1 or WP_056573527.1 or (WP_056556215.1 and WP_056573527.1 and WP_235497359.1)
   Rhea 29767, 29768; MetaNetX MNXR101472

81. L-Methionine S-oxide transport via ABC system (METSOX1abc)
   ATP [cytosol] + H2O [cytosol] + L-Methionine Sulfoxide [extracellular space] => ADP [cytosol] + H+ [cytosol] + L-Methionine Sulfoxide [cytosol] + Phosphate [cytosol]
   Genes: WP_056556215.1

82. L-Methionine R-oxide transport via ABC system (METSOX2abc)
   ATP [cytosol] + H2O [cytosol] + L-methionine-R-sulfoxide [extracellular space] => ADP [cytosol] + H+ [cytosol] + L-methionine-R-sulfoxide [cytosol] + Phosphate [cytosol]
   Genes: WP_056556215.1

83. L methionine R oxide transport via ABC system (METSRabc)
   ATP [cytosol] + H2O [cytosol] + L methionine R oxide [extracellular space] => ADP [cytosol] + H+ [cytosol] + L methionine R oxide [cytosol] + Phosphate [cytosol]
   Genes: WP_056573527.1
   MetaNetX MNXR101487

84. L methionine S oxide transport via ABC system (METSabc)
   ATP [cytosol] + H2O [cytosol] + L Methionine S oxide [extracellular space] => ADP [cytosol] + H+ [cytosol] + L Methionine S oxide [cytosol] + Phosphate [cytosol]
   Genes: WP_056573527.1
   MetaNetX MNXR101482

85. L-methionine transport via ABC system (METabc)
   ATP [cytosol] + H2O [cytosol] + L-Methionine [extracellular space] => ADP [cytosol] + H+ [cytosol] + L-Methionine [cytosol] + Phosphate [cytosol]
   Genes: WP_056556215.1 or WP_056573527.1 or WP_156366949.1 or (WP_056556215.1 and WP_056573527.1) or (WP_056573527.1 and WP_235497359.1) or (WP_056556215.1 and WP_056573527.1 and WP_235497359.1)
   Rhea 29779, 29780; MetaNetX MNXR101489

86. Sodium proton antiporter (H:NA is 2) (NAt3_2)
   2 H+ [extracellular space] + Sodium [cytosol] => 2 H+ [cytosol] + Sodium [extracellular space]
   Genes: WP_055963831.1 and WP_200914374.1
   Rhea 29251, 29252; MetaNetX MNXR101915

87. OXAt_1
   Oxalate [extracellular space] <=> Oxalate [cytosol]

88. Phosphate transport via ABC system (PIabc), EC 3.6.3.27
   ATP [cytosol] + H2O [cytosol] + Phosphate [extracellular space] => ADP [cytosol] + H+ [cytosol] + 2 Phosphate [cytosol]
   Genes: WP_055970123.1 or WP_055970125.1 or (WP_056572827.1 and WP_056572830.1) or (WP_056572827.1 and WP_056572832.1) or (WP_056572827.1 and WP_056572830.1 and WP_056572832.1)
   Rhea 24440, 24441; MetaNetX MNXR102870

89. Tripeptide Opp3 transport (PROHISGLUtr)
   ATP [cytosol] + H2O [cytosol] + Proline-histidine-glutamine tripeptide [extracellular space] => ADP [cytosol] + H+ [cytosol] + Phosphate [cytosol] + Proline-histidine-glutamine tripeptide [cytosol]
   Genes: WP_235497436.1

90. L-proline transport via ABC system (PROabc)
   ATP [cytosol] + H2O [cytosol] + L-Proline [extracellular space] => ADP [cytosol] + H+ [cytosol] + Phosphate [cytosol] + L-Proline [cytosol]
   Genes: WP_055970425.1 or WP_056555014.1 or WP_156366949.1 or (WP_055963798.1 and WP_055963801.1 and WP_082480269.1 and WP_235493048.1)
   Rhea 29815, 29816; MetaNetX MNXR103210

91. Putrescine transport via ABC system (PTRCabc), EC 3.6.3.31
   ATP [cytosol] + H2O [cytosol] + Putrescine [extracellular space] => ADP [cytosol] + H+ [cytosol] + Phosphate [cytosol] + Putrescine [cytosol]
   Genes: WP_055964133.1 or WP_056575052.1
   Rhea 29995, 29996; MetaNetX MNXR103338

92. Riboflavin transport in via proton symport (RIBFLVt2)
   H+ [extracellular space] + Riboflavin C17H20N4O6 [extracellular space] => H+ [cytosol] + Riboflavin C17H20N4O6 [cytosol]
   Genes: WP_055969713.1
   MetaNetX MNXR104030

93. L-Rhamnose transport (transport mechanism unknown - evidence from biolog data) (RMN_Et)
   L-Rhamnose [extracellular space] <=> L-Rhamnose [cytosol]

94. L-rhamnose transport (ATP-dependent) (RMNabc)
   ATP [cytosol] + H2O [cytosol] + L-Rhamnose [extracellular space] => ADP [cytosol] + H+ [cytosol] + Phosphate [cytosol] + L-Rhamnose [cytosol]
   Genes: WP_235497436.1
   MetaNetX MNXR104040

95. SALCt
   Salicylate [extracellular space] <=> Salicylate [cytosol]

96. Tripeptide transport (SERGLUGLNtr)
   ATP [cytosol] + H2O [cytosol] + Serine-glutamine-glycine tripeptide [extracellular space] => ADP [cytosol] + H+ [cytosol] + Phosphate [cytosol] + Serine-glutamine-glycine tripeptide [cytosol]
   Genes: WP_235497436.1

97. L-serine transport via ABC system (periplasm) (SERabcpp)
   ATP [cytosol] + H2O [cytosol] + L-Serine [periplasm] => ADP [cytosol] + H+ [cytosol] + Phosphate [cytosol] + L-Serine [cytosol]
   Genes: WP_055965865.1 and WP_055965867.1 and WP_055965869.1 and WP_055965870.1 and WP_055965872.1
   MetaNetX MNXR104351

98. Siderophore Mediated Iron Acquisition: Staphyloferrin A transport via ABC (SMIA1abc)
   ATP [cytosol] + H2O [cytosol] + Iron bound extracellular staphyloferrin B [extracellular space] => ADP [cytosol] + Fe2+ [cytosol] + H+ [cytosol] + Phosphate [cytosol] + Staphyloferrin B [cytosol]
   Genes: WP_056574725.1

99. STFRNBt
   Staphyloferrin B [cytosol] => Staphyloferrin B [extracellular space]

100. Siderophore Mediated Iron Acquisition: Staphyloferrin B transport via ABC (SMIA2abc)
   ATP [cytosol] + H2O [cytosol] + Iron bound extracellular staphyloferrin A [extracellular space] => ADP [cytosol] + Fe2+ [cytosol] + H+ [cytosol] + Phosphate [cytosol] + Staphyloferrin A [cytosol]
   Genes: WP_056574725.1

101. Siderophore Mediated Iron Acquisition: Staphyloferrin A export (SMIA1Eabc)
   ATP [cytosol] + H2O [cytosol] + Staphyloferrin A [cytosol] => ADP [cytosol] + H+ [cytosol] + Phosphate [cytosol] + Staphyloferrin A [extracellular space]
   Genes: WP_056574725.1

102. Sulfate transport in via proton symport (SO4t2)
   H+ [extracellular space] + Sulfate [extracellular space] => H+ [cytosol] + Sulfate [cytosol]
   Genes: WP_056576483.1
   Rhea 28574, 28575; MetaNetX MNXR104466

103. Spermidine transport via ABC system (SPMDabc), EC 3.6.3.31
   ATP [cytosol] + H2O [cytosol] + Spermidine [extracellular space] => ADP [cytosol] + H+ [cytosol] + Phosphate [cytosol] + Spermidine [cytosol]
   Genes: WP_056575052.1
   Rhea 29999, 30000; MetaNetX MNXR104494

104. Sulfoacetate transport via ABC system (SULAabc)
   ATP [cytosol] + H2O [cytosol] + Sulfoacetate [extracellular space] => ADP [cytosol] + H+ [cytosol] + Phosphate [cytosol] + Sulfoacetate [cytosol]
   MetaNetX MNXR104645

105. Sulfate transport via ABC system (SULabc), EC 3.6.3.25
   ATP [cytosol] + H2O [cytosol] + Sulfate [extracellular space] => ADP [cytosol] + H+ [cytosol] + Phosphate [cytosol] + Sulfate [cytosol]
   Genes: WP_055964735.1 or WP_056575510.1 or (WP_055969324.1 and WP_055969327.1 and WP_055969330.1 and WP_056574628.1)
   Rhea 10192, 10193; MetaNetX MNXR104655

106. D-tartrate transport (transport mechanism unknown - evidence from biolog data) (TARTR_D_Et)
   D-tartrate [extracellular space] <=> D-tartrate [cytosol]

107. Thiamine transport via ABC system (THMabc)
   ATP [cytosol] + H2O [cytosol] + Thiamin [extracellular space] => ADP [cytosol] + H+ [cytosol] + Phosphate [cytosol] + Thiamin [cytosol]
   Genes: WP_055962763.1 or (WP_055962763.1 and WP_235497388.1)
   MetaNetX MNXR138862

108. L threonine reversible transport via proton symport (THRt2r)
   H+ [extracellular space] + L-Threonine [extracellular space] => H+ [cytosol] + L-Threonine [cytosol]
   Genes: WP_235497377.1
   Rhea 28883, 28884; MetaNetX MNXR104850

109. Trehalose  transport via ABC system (TREabc)
   ATP [cytosol] + H2O [cytosol] + Trehalose [extracellular space] => ADP [cytosol] + H+ [cytosol] + Phosphate [cytosol] + Trehalose [cytosol]
   Genes: WP_055965104.1 and WP_082481966.1 and WP_162237347.1
   MetaNetX MNXR104930

110. Thiosulfate permease (TSULP)
   H+ [extracellular space] + Thiosulfate [extracellular space] => H+ [cytosol] + Thiosulfate [cytosol]
   Genes: WP_056554006.1

111. Thiosulfate transport via ABC system (TSULabc), EC 3.6.3.25
   ATP [cytosol] + H2O [cytosol] + Thiosulfate [extracellular space] => ADP [cytosol] + H+ [cytosol] + Phosphate [cytosol] + Thiosulfate [cytosol]
   Genes: WP_055964735.1 or (WP_055969324.1 and WP_055969327.1 and WP_055969330.1 and WP_056574628.1)
   Rhea 29871, 29872; MetaNetX MNXR104964

112. Tetracyline/H+ Antiport (TTRCYCtm)
   H+ [extracellular space] + Tetracycline [cytosol] => H+ [cytosol] + Tetracycline [extracellular space]
   Genes: WP_056577100.1

113. Uracil transport in via proton symport (URAt2)
   H+ [extracellular space] + Uracil [extracellular space] => H+ [cytosol] + Uracil [cytosol]
   Genes: WP_056575583.1
   Rhea 29239, 29240; MetaNetX MNXR105148

114. L-valine transport via ABC system (VALabc)
   ATP [cytosol] + H2O [cytosol] + L-Valine [extracellular space] => ADP [cytosol] + H+ [cytosol] + Phosphate [cytosol] + L-Valine [cytosol]
   Genes: WP_156366949.1 or (WP_055961381.1 and WP_056553613.1 and WP_056574969.1 and WP_056574971.1)
   Rhea 29803, 29804; MetaNetX MNXR105187

115. L valine reversible transport via proton symport (VALt2r)
   H+ [extracellular space] + L-Valine [extracellular space] => H+ [cytosol] + L-Valine [cytosol]
   Genes: WP_235497604.1
   MetaNetX MNXR105188

116. D-xylose transport via ABC system (XYLabc)
   ATP [cytosol] + H2O [cytosol] + D-Xylose [extracellular space] => ADP [cytosol] + H+ [cytosol] + Phosphate [cytosol] + D-Xylose [cytosol]
   Genes: WP_235497436.1 or (WP_055963422.1 and WP_055965040.1 and WP_056574342.1)
   Rhea 29899, 29900; MetaNetX MNXR105268

117. Zinc transport via ABC system (ZNabc), EC 3.6.3.5
   ATP [cytosol] + H2O [cytosol] + Zinc [extracellular space] => ADP [cytosol] + H+ [cytosol] + Phosphate [cytosol] + Zinc [cytosol]
   Genes: WP_055968076.1 or WP_055968532.1 or (WP_055967214.1 and WP_055968532.1) or (WP_055964887.1 and WP_055968532.1 and WP_056576825.1)
   Rhea 29795, 29796; MetaNetX MNXR105281

118. Facilitated diffusion (r0963)
   Folate [extracellular space] => Folate [cytosol]
   Genes: WP_055969713.1
   MetaNetX MNXR105408

119. Choline transport via ABC system (CHLabc)
   ATP [cytosol] + Choline [extracellular space] + H2O [cytosol] => ADP [cytosol] + Choline [cytosol] + H+ [cytosol] + Phosphate [cytosol]
   Genes: WP_056555014.1 or (WP_055965646.1 and WP_055970425.1) or (WP_055965646.1 and WP_056555014.1) or (WP_055963798.1 and WP_055963801.1 and WP_082480269.1 and WP_235493048.1)
   Rhea 38715, 38716; MetaNetX MNXR96691

120. T00114b (CHLabc_rev)
   ATP [cytosol] + Choline [cytosol] + H2O [cytosol] => ADP [cytosol] + Choline [extracellular space] + H+ [cytosol] + Phosphate [cytosol]
   Genes: WP_055963798.1 and WP_055963801.1 and WP_082480269.1 and WP_235493048.1

121. Cobalt (Co+2) transport via diffusion (extracellular to cytoplasm) (COBALTt5)
   Co2+ [cytosol] <=> Co2+ [extracellular space]
   Genes: WP_055968186.1
   Rhea 28578, 28579; MetaNetX MNXR96821

122. Cobalt transport via ABC system (COabc)
   ATP [cytosol] + Co2+ [extracellular space] + H2O [cytosol] => ADP [cytosol] + Co2+ [cytosol] + H+ [cytosol] + Phosphate [cytosol]
   Genes: WP_055968076.1 or WP_056574173.1
   Rhea 32779, 32780; MetaNetX MNXR96862

123. Copper transport via ABC system (Cuabc), EC 3.6.3.4
   ATP [cytosol] + Copper [extracellular space] + H2O [cytosol] => ADP [cytosol] + Copper [cytosol] + H+ [cytosol] + Phosphate [cytosol]
   Genes: WP_235497588.1
   Rhea 10376, 10377; MetaNetX MNXR96952

124. Copper export via ATPase (Cut1), EC 3.6.3.4
   ATP [cytosol] + Copper [cytosol] + H2O [cytosol] => ADP [cytosol] + Copper [extracellular space] + H+ [cytosol] + Phosphate [cytosol]
   Genes: WP_055968363.1 or WP_235497329.1 or WP_235497588.1 or (WP_056572822.1 and WP_235497329.1)
   Rhea 10376, 10377; MetaNetX MNXR96950

125. Isocitrate transport in via Mg complex (ICITt10)
   H+ [extracellular space] + Isocitrate [extracellular space] + Magnesium [extracellular space] => H+ [cytosol] + Isocitrate [cytosol] + Magnesium [cytosol]
   MetaNetX MNXR100786

126. Magnesium transport in/out via permease (no H+) (MGt5)
   Magnesium [cytosol] <=> Magnesium [extracellular space]
   Genes: WP_055968186.1 or WP_056574235.1
   Rhea 29827, 29828; MetaNetX MNXR101507

127. Manganese transport via ABC system (MNabc), EC 3.6.3.35
   ATP [cytosol] + H2O [cytosol] + Manganese [extracellular space] => ADP [cytosol] + H+ [cytosol] + Manganese [cytosol] + Phosphate [cytosol]
   Genes: WP_055967214.1 or WP_235497765.1
   Rhea 17365, 17366; MetaNetX MNXR101680

128. Mn2t
   2 H+ [extracellular space] + Manganese [cytosol] => 2 H+ [cytosol] + Manganese [extracellular space]
   Genes: WP_056574694.1

129. Manganese transport in via proton symport (MNt2)
   H+ [extracellular space] + Manganese [extracellular space] => H+ [cytosol] + Manganese [cytosol]
   Genes: WP_055964857.1 or WP_056573286.1
   Rhea 29007, 29008; MetaNetX MNXR101681

130. Molybdate transport via ABC system (MOBDabc), EC 3.6.3.29
   ATP [cytosol] + H2O [cytosol] + Molybdate [extracellular space] => ADP [cytosol] + H+ [cytosol] + Molybdate [cytosol] + Phosphate [cytosol]
   Genes: WP_055963945.1 or WP_055964735.1 or (WP_055964732.1 and WP_056553530.1 and WP_235497640.1)
   Rhea 22020, 22021; MetaNetX MNXR101689

131. T06232b (MOBDabc_rev), EC 3.6.3.29
   ATP [cytosol] + H2O [cytosol] + Molybdate [cytosol] => ADP [cytosol] + H+ [cytosol] + Molybdate [extracellular space] + Phosphate [cytosol]
   Genes: WP_055964732.1 and WP_056553530.1 and WP_235497640.1

132. D-ribose transport via ABC system (RIBabc), EC 3.6.3.17
   ATP [cytosol] + H2O [cytosol] + D-Ribose [extracellular space] => ADP [cytosol] + H+ [cytosol] + Phosphate [cytosol] + D-Ribose [cytosol]
   Genes: WP_055968807.1 or (WP_055968807.1 and WP_082480519.1) or (WP_055965043.1 and WP_055968809.1 and WP_082480519.1) or (WP_055968809.1 and WP_082480519.1 and WP_164468832.1) or (WP_082480519.1 and WP_162237331.1 and WP_164468832.1) or (WP_082480638.1 and WP_200914473.1 and WP_235497582.1) or (WP_055965104.1 and WP_056575844.1 and WP_082481966.1 and WP_162237347.1) or (WP_055968809.1 and WP_056574591.1 and WP_082480519.1 and WP_164468832.1)
   Rhea 29903, 29904; MetaNetX MNXR104034

133. D ribose transport out via ABC system (RIBabc1)
   ATP [cytosol] + H2O [cytosol] + D-Ribose [cytosol] => ADP [cytosol] + H+ [cytosol] + Phosphate [cytosol] + D-Ribose [extracellular space]
   Genes: WP_056574591.1 or (WP_055968809.1 and WP_056574591.1 and WP_082480519.1 and WP_164468832.1)
   Rhea 29903, 29904; MetaNetX MNXR104035